Deoxyribose and Deoxynucleoside Catabolism in Thermoanaerobacter sp. X514
Subsystem of Thermoanaerobacter sp. X514 SEED model (ModelSEED/ProjectNotebooks), a genome-scale metabolic model of Thermoanaerobacter sp. X514. It holds 7 reactions and 6 genes.

- Phosphate + H+ + Deoxyadenosine ⇌ Adenine + deoxyribose-1-phosphate in the cytosol. Deoxyadenosine:orthophosphate ribosyltransferase (EC 2.4.2.1), encoded by peg.1286.
- deoxyribose-1-phosphate ⇌ deoxyribose-5-phosphate in the cytosol. 2-Deoxy-D-ribose 1-phosphate 1,5-phosphomutase (EC 5.4.2.7), encoded by peg.176 or peg.394.
- deoxyribose-5-phosphate ⇌ Acetaldehyde + Glyceraldehyde3-phosphate in the cytosol. 2-Deoxy-D-ribose-5-phosphate acetaldehyde-lyase (EC 4.1.2.4), encoded by peg.1311.
- ADP + deoxyribose-5-phosphate ⇌ ATP + Thyminose in the cytosol. Deoxyribokinase (EC 2.7.1.15), encoded by peg.157.
- Phosphate + H+ + Deoxyguanosine ⇌ Guanine + deoxyribose-1-phosphate in the cytosol. Deoxyguanosine:orthophosphate ribosyltransferase (EC 2.4.2.1), encoded by peg.1286.
- Phosphate + H+ + Deoxyuridine ⇌ Uracil + deoxyribose-1-phosphate in the cytosol. deoxyuridine:orthophosphate 2-deoxy-D-ribosyltransferase (EC 2.4.2.1), encoded by peg.1286 or peg.395.
- Ribose 1-phosphate ⇌ ribose-5-phosphate in the cytosol. D-Ribose 1,5-phosphomutase (EC 5.4.2.2), encoded by peg.176 or peg.394.